LLm1_model_v1 (Chrats-Melkonian/mi_cheese): Exchange and demand reactions
Organism: an organism or community that the file does not name
102 reactions.

Boundary reactions, cell, both ways: Ethanol; L Asparagine; Lactose; 2 methylpropanoic acid; Nicotinate; Acetaldehyde; Phenylacetaldehyde; R Pantothenate; L Serine; 2 Methylbutanal; Riboflavin; 4 Aminobenzoate; Formate; Glycolaldehyde; 3 methylbutanal; 2 methyl butanoic acid; L Aspartate; Diacetyl; 3 methylbutanoic acid; Benzaldehyde; L Histidine; Adenine; CO2; L Threonine; N Acetyl D mannosamine; O2; R Acetoin; L Tryptophan; L Lactate; Pyruvate; Thiamin; Acetate; R R 2 3 Butanediol; Hydrogen sulfide; Methanethiol; Succinate; Deoxyribose; Phenylethyl alcohol; Citrate; Inosine; L Phenylalanine; Folate; Dihydroxyacetone; L 2 hydroxyisocaproate; L Tyrosine; Thymidine; Orotate; L Cysteine.
Boundary reactions, extracellular space, both ways: Phosphate; Hypoxanthine; L Methionine; D Glucose; L Proline; Ammonium; D Ribose; NMN; sn Glycerol 3 phosphate; Trehalose; Fe3; L Glutamate; D Gluconate; L Malate; 4 Aminobutanoate; L Isoleucine; 2 Aminoethyl phosphonate; D Mannitol; Putrescine; D Fructose; Spermidine; Glycerol; Maltose; D Mannose; D Alanine; Glycine; N Acetyl D glucosamine; Xanthine; L Lysine; H; Sucrose; cellobiose; L Ornithine; Zinc; H2O; Sulfate; Choline; Mn2; Diphosphate; Uracil; D Serine; L Glutamine; Glycine betaine; Galactitol; N Acetyl D galactosamine; D Methionine; D Galactose; Guanine; L Valine; L Leucine; D Sorbitol; L Arginine; Fe2; L Alanine.